1407463.3 (emmamglass/Bacterial_Pathogens_GENRE_Database): Aminobenzoate degradation
Organism: Helicobacter pylori BM012S
4 reactions and 4 genes.
The model file names no subsystems; reactions are grouped by the subsystem or pathway that their identifiers have in BiGG, VMH, KEGG or MetaCyc, so a group may be only a fragment of its pathway.
Identifiers like phr:C6569_00880 are KEGG genes, often of other species, which seem to stand in for this genome's matching genes.

reaction | equation | compartment | EC | gene rule | PMID
rxn03969_c: vanillin:NAD oxidoreductase | Vanillin + H2O + NAD <-> Vanillate + NADH + 2 H+ | cytosol | 1.2.1.67 | phr:C6569_00880 | -
rxn00921_c: 4-Hydroxybenzoate Carboxy-Lyase (Phenol-Forming) | 4-Hydroxybenzoate + H+ -> Phenol + CO2 | cytosol | 4.1.1.61 | heb:U063_1498 | -
rxn01034_c: Benzoyl phosphate phosphohydrolase | Benzoyl phosphate + H2O -> Benzoate + Phosphate + H+ | cytosol | 3.6.1.7 | jpo:G7058_10880 | -
rxn03869_c: Acylamide aminohydrolase | Benzamide + H2O -> NH3 + Benzoate | cytosol | 3.5.1.4 | hpys:HPSA20_0327 | -